A KEGG organism pathway
Organism: Cutibacterium acnes TypeIA2 P.acn33 (Prokaryotes > Bacteria > Actinomycetota > Cutibacterium)
Projected from a reference pathway through KEGG orthologs, so not all of it need apply to this organism.

Reaction sequence 1 (genes listed for only part of it):
(1) GTP => Formamidopyrimidine nucleoside triphosphate. GTP + H2O <=> Formamidopyrimidine nucleoside triphosphate (R00428, EC 3.5.4.16). Catalysed by GTP cyclohydrolase IA: TIA2EST2_01265.
(2) Formamidopyrimidine nucleoside triphosphate => 2,5-Diaminopyrimidine nucleoside triphosphate. Formamidopyrimidine nucleoside triphosphate + H2O <=> 2,5-Diaminopyrimidine nucleoside triphosphate + Formate (R05046, EC 3.5.4.16). Catalysed by GTP cyclohydrolase IA: TIA2EST2_01265.
(3) 2,5-Diaminopyrimidine nucleoside triphosphate <=> 2,5-Diamino-6-(5'-triphosphoryl-3',4'-trihydroxy-2'-oxopentyl)-amino-4-oxopyrimidine (R05048, EC 3.5.4.16). Catalysed by GTP cyclohydrolase IA: TIA2EST2_01265.
(4) 2,5-Diamino-6-(5'-triphosphoryl-3',4'-trihydroxy-2'-oxopentyl)-amino-4-oxopyrimidine => 7,8-Dihydroneopterin 3'-triphosphate. 7,8-Dihydroneopterin 3'-triphosphate + H2O <=> 2,5-Diamino-6-(5'-triphosphoryl-3',4'-trihydroxy-2'-oxopentyl)-amino-4-oxopyrimidine (R04639, EC 3.5.4.16). Catalysed by GTP cyclohydrolase IA: TIA2EST2_01265.
(5) 7,8-Dihydroneopterin 3'-triphosphate => Dihydroneopterin phosphate. Reaction R04638. No gene is listed for this step.
(6) Dihydroneopterin phosphate => 7,8-Dihydroneopterin. Reaction R04621. No gene is listed for this step.
(7) 7,8-Dihydroneopterin => 6-(Hydroxymethyl)-7,8-dihydropterin. 7,8-Dihydroneopterin <=> Glycolaldehyde + 6-(Hydroxymethyl)-7,8-dihydropterin (R03504, EC 4.1.2.25). Catalysed by 7,8-dihydroneopterin aldolase/epimerase/oxygenase: TIA2EST2_01305.
(8) 6-(Hydroxymethyl)-7,8-dihydropterin => 6-Hydroxymethyl-7,8-dihydropterin diphosphate. ATP + 6-(Hydroxymethyl)-7,8-dihydropterin <=> AMP + 6-Hydroxymethyl-7,8-dihydropterin diphosphate (R03503, EC 2.7.6.3). Catalysed by 2-amino-4-hydroxy-6-hydroxymethyldihydropteridine diphosphokinase: TIA2EST2_01310.
(9) From the product of step 7: 6-(Hydroxymethyl)-7,8-dihydropterin => Dihydropteroate. 6-(Hydroxymethyl)-7,8-dihydropterin + 4-Aminobenzoate <=> Dihydropteroate + H2O (R03066, EC 2.5.1.15). Catalysed by dihydropteroate synthase: TIA2EST2_01300.
(10) From the product of step 8: 6-Hydroxymethyl-7,8-dihydropterin diphosphate => Dihydropteroate. 6-Hydroxymethyl-7,8-dihydropterin diphosphate + 4-Aminobenzoate <=> Diphosphate + Dihydropteroate (R03067, EC 2.5.1.15). Catalysed by dihydropteroate synthase: TIA2EST2_01300.
(11) Dihydropteroate => Dihydrofolate. ATP + Dihydropteroate + L-Glutamate <=> ADP + Orthophosphate + Dihydrofolate (R02237, EC 6.3.2.12, 6.3.2.17). Catalysed by dihydrofolate synthase / folylpolyglutamate synthase: TIA2EST2_04050.
(12) Dihydrofolate <=> Tetrahydrofolate. Tetrahydrofolate + NAD+ <=> Dihydrofolate + NADH + H+ (R00936, EC 1.5.1.3). Catalysed by dihydrofolate reductase: TIA2EST2_08120. Alternatively: Tetrahydrofolate + NADP+ <=> Dihydrofolate + NADPH + H+ (R00939, EC 1.5.1.3). Catalysed by dihydrofolate reductase: TIA2EST2_08120.

Reaction sequence 2 (genes listed for only part of it):
(1) GTP => (8S)-3',8-Cyclo-7,8-dihydroguanosine 5'-triphosphate. GTP + S-Adenosyl-L-methionine + Reduced acceptor <=> (8S)-3',8-Cyclo-7,8-dihydroguanosine 5'-triphosphate + 5'-Deoxyadenosine + L-Methionine + Acceptor (R09394, EC 4.1.99.22). Catalysed by GTP 3',8-cyclase: moaA (TIA2EST2_02425).
(2) (8S)-3',8-Cyclo-7,8-dihydroguanosine 5'-triphosphate => Precursor Z. (8S)-3',8-Cyclo-7,8-dihydroguanosine 5'-triphosphate + H2O <=> Precursor Z + Diphosphate (R11372, EC 4.6.1.17). Catalysed by cyclic pyranopterin monophosphate synthase: TIA2EST2_02405.
(3) Precursor Z => Molybdopterin. Precursor Z + 2 Thiocarboxy-[sulfur-carrier protein] <=> Molybdopterin + 2 Sulfur-carrier protein (R09395, EC 2.8.1.12). Catalysed by molybdopterin synthase catalytic subunit: TIA2EST2_02415.
(4) Molybdopterin => Adenylated molybdopterin. Reaction R09726. No gene is listed for this step.
(5) Adenylated molybdopterin => Molybdoenzyme molybdenum cofactor. Adenylated molybdopterin + Molybdate <=> Molybdoenzyme molybdenum cofactor + AMP + H2O (R09735, EC 2.10.1.1). Catalysed by molybdopterin molybdotransferase: TIA2EST2_02385, TIA2EST2_02410.

Further reactions:
- GTP => 2,5-Diamino-6-(5-phospho-D-ribosylamino)pyrimidin-4(3H)-one. GTP + 4 H2O <=> Formate + 2,5-Diamino-6-(5-phospho-D-ribosylamino)pyrimidin-4(3H)-one + 2 Orthophosphate (R00425, EC 3.5.4.25). Catalysed by 3,4-dihydroxy 2-butanone 4-phosphate synthase / GTP cyclohydrolase II: TIA2EST2_08520.
- 7,8-Dihydroneopterin => 7,8-Dihydroxanthopterin. 7,8-Dihydroneopterin + Oxygen <=> 7,8-Dihydroxanthopterin + Formate + Glycolaldehyde (R11037, EC 1.13.11.81). Catalysed by 7,8-dihydroneopterin aldolase/epimerase/oxygenase: TIA2EST2_01305.
- 7,8-Dihydroneopterin <=> 7,8-Dihydromonapterin (R11073, EC 5.1.99.8). Catalysed by 7,8-dihydroneopterin aldolase/epimerase/oxygenase: TIA2EST2_01305.
- Dihydrofolate <=> Folate. Dihydrofolate + NAD+ <=> Folate + NADH + H+ (R02235, EC 1.5.1.3). Catalysed by dihydrofolate reductase: TIA2EST2_08120.
- Folate => Tetrahydrofolate. Tetrahydrofolate + 2 NAD+ <=> Folate + 2 NADH + 2 H+ (R00937, EC 1.5.1.3). Catalysed by dihydrofolate reductase: TIA2EST2_08120.
- Tetrahydrofolate <=> THF-L-glutamate. ATP + Tetrahydrofolate + L-Glutamate <=> ADP + Orthophosphate + THF-L-glutamate (R00942, EC 6.3.2.17). Catalysed by dihydrofolate synthase / folylpolyglutamate synthase: TIA2EST2_04050.
- Folate => Tetrahydrofolate. Tetrahydrofolate + 2 NADP+ <=> Folate + 2 NADPH + 2 H+ (R00940, EC 1.5.1.3). Catalysed by dihydrofolate reductase: TIA2EST2_08120.
- Dihydrofolate <=> Folate. Dihydrofolate + NADP+ <=> Folate + NADPH + H+ (R02236, EC 1.5.1.3). Catalysed by dihydrofolate reductase: TIA2EST2_08120.
- 7,8-Dihydrobiopterin => Tetrahydrobiopterin. Tetrahydrobiopterin + NADP+ <=> 7,8-Dihydrobiopterin + NADPH + H+ (R11765, EC 1.5.1.3). Catalysed by dihydrofolate reductase: TIA2EST2_08120.
- Chorismate => 4-Amino-4-deoxychorismate. Chorismate + L-Glutamine <=> 4-Amino-4-deoxychorismate + L-Glutamate (R01716, EC 2.6.1.85). Catalysed by para-aminobenzoate synthetase: TIA2EST2_09615.
- 4-Amino-4-deoxychorismate => 4-Aminobenzoate. 4-Amino-4-deoxychorismate <=> 4-Aminobenzoate + Pyruvate (R05553, EC 4.1.3.38). Catalysed by 4-amino-4-deoxychorismate lyase: TIA2EST2_10990.
- THF-polyglutamate <=> THF-polyglutamate. ATP + THF-polyglutamate(n) + L-Glutamate <=> ADP + Orthophosphate + THF-polyglutamate(n+1) (R04241, EC 6.3.2.17). Catalysed by dihydrofolate synthase / folylpolyglutamate synthase: TIA2EST2_04050.

Name of this pathway: Folate biosynthesis - Cutibacterium acnes TypeIA2 P.acn33
KEGG pathway paz00790
Class: Metabolism > Metabolism of cofactors and vitamins
